# De Novo Triacylglycerol Biosynthesis TG(8:0/a-25:0/i-18:0) (SMP0102971, PW104011)

Organism: Mus musculus
Category: Metabolic
Propagated by homology from PW038414

## Summary
A triglyceride (TG, triacylglycerol, TAG, or triacylglyceride) is an ester derived from glycerol and three fatty acids. Triglycerides are the main constituents of body fat in humans and other animals, as well as vegetable fat. They are also present in the blood to enable the bidirectional transference of adipose fat and blood glucose from the liver, and are a major component of human skin oils (Wikipedia). De novo biosynthesis of triglycerides is also known as the phosphatidic acid pathway, and it is mainly associated with the liver and adipose tissue. All membrane-localized enzymes are coloured dark green in the image. First, dihydroxyacetone phosphate (or glycerone phosphate) from glycolysis is used by the cytosolic enzyme glycerol-3-phosphate dehydrogenase [NAD(+)] to synthesize sn-glycerol 3-phosphate. Second, the mitochondrial outer membrane enzyme glycerol-3-phosphate acyltransferase esterifies an acyl-group to the sn-1 position of sn-glycerol 3-phosphate to form 1-acyl-sn-glycerol 3-phosphate (lysophosphatidic acid or LPA). The next three steps are localized to the endoplasmic reticulum membrane. The enzyme 1-acyl-sn-glycerol-3-phosphate acyltransferase converts LPA into phosphatidic acid (1,2-diacyl-sn-glycerol 3-phosphate) by esterifying an acyl-group to the sn-2 position of the glycerol backbone. Next, magnesium-dependent phosphatidate phosphatase catalyzes the conversion of phosphatidic acid into diacylglycerol. Last, the enzyme diacylglycerol O-acyltransferase synthesizes triacylglycerol from diacylglycerol and a fatty acyl-CoA.

## Proteins
Diacylglycerol O-acyltransferase 1 (Dgat1, Q9Z2A7); Glycerol-3-phosphate acyltransferase 1, mitochondrial (Gpam, Q61586); Phosphatidate phosphatase LPIN1 (Lpin1, Q91ZP3); 1-acyl-sn-glycerol-3-phosphate acyltransferase beta (Agpat2, Q8K3K7); Glycerol-3-phosphate dehydrogenase [NAD(+)], cytoplasmic (Gpd1, P13707)

## Metabolites
Anteisopentacosanoyl-CoA; Coenzyme A; DG(8:0/a-25:0/0:0); Dihydroxyacetone phosphate; Glycerol 3-phosphate; Hydrogen Ion; Isooctadecanoyl-CoA; LPA(8:0/0:0); NAD; NADH; Octanoyl-CoA; PA(8:0/a-25:0); Phosphate; TG(8:0/a-25:0/i-18:0); Water

## Steps
1. NADH + Dihydroxyacetone phosphate + Hydrogen Ion => NAD + Glycerol 3-phosphate; catalysed by Glycerol-3-phosphate dehydrogenase [NAD(+)], cytoplasmic (Gpd1)
2. Octanoyl-CoA + Glycerol 3-phosphate => Coenzyme A + LPA(8:0/0:0); catalysed by Glycerol-3-phosphate acyltransferase 1, mitochondrial (Gpam)
3. Transport: LPA(8:0/0:0) [Mitochondrial Outer Membrane] => LPA(8:0/0:0) [Endoplasmic Reticulum Membrane]
4. LPA(8:0/0:0) + Anteisopentacosanoyl-CoA => Coenzyme A + PA(8:0/a-25:0); catalysed by 1-acyl-sn-glycerol-3-phosphate acyltransferase beta (Agpat2)
5. PA(8:0/a-25:0) + Water => DG(8:0/a-25:0/0:0) + Phosphate; catalysed by Phosphatidate phosphatase LPIN1 (Lpin1)
6. Isooctadecanoyl-CoA + DG(8:0/a-25:0/0:0) => Coenzyme A + TG(8:0/a-25:0/i-18:0); catalysed by Diacylglycerol O-acyltransferase 1 (Dgat1)

## Linked pathways
Glycolysis via Dihydroxyacetone phosphate

## References
PMID 8944226